One subsystem of Rhodopirellula_europaea_6C_1 (AuReMe/HoloInteract), a genome-scale metabolic model of Rhodopirellula europaea 6C: 3 reactions.
The model file names no subsystems; reactions are grouped by the subsystem or pathway that their identifiers have in BiGG, VMH, KEGG or MetaCyc, so a group may be only a fragment of its pathway.

reaction | equation | compartment | EC | gene rule | PMID
L-Ascorbate:hydrogen-peroxide oxidoreductase | 2 L-ascorbate + hydrogen peroxide -> L-ascorbate + dehydroascorbate + 2 H2O | cytosol | - | - | -
RXN-12862 | dehydroascorbate + H2O + H+ -> dehydroascorbate (bicyclic form) | cytosol | - | - | -
dehydroascorbate hydrolase | dehydroascorbate (bicyclic form) -> 2,3-didehydro-L-gulonate + H+ | cytosol | - | - | -

Subsystem: L-ascorbate degradation V